# Quorum sensing - Alteromonas sp. 4B03
KEGG pathway alts02024
Organism: Alteromonas sp. 4B03 (Prokaryotes > Bacteria > other Gammaproteobacteria > Alteromonas)
Derived from the reference map by orthology, which does not show that the pathway is active here.
Only part of this genome's gene assignments is listed here.
Class: Cellular Processes > Cellular community - prokaryotes

Quorum sensing (QS) is a regulatory system that allows bacteria to share information about cell density and adjust gene expression accordingly. All QS bacteria produce and release chemical signal molecules called autoinducers (AIs) that increase in concentration as a function of cell density. The most commonly studied AIs belong to one of the following three categories: acylated homoserine lactones, also referred to as AI-1, used by Gram-negative bacteria; peptide signals, used by Gram-positive bacteria; and AI-2, used by both Gram-negative and Gram-positive bacteria. QS can be divided into at least 4 steps: production of AIs by the bacterial cell; release of AIs, either actively or passively, into the surrounding environment; recognition of AIs by specific receptors; and leading to changes in gene regulation once they exceed a threshold concentration. The processes controlled by QS include virulence, competence, conjugation, antibiotic production, motility, sporulation, and biofilm formation.

Genes
secG (VYL94_08995): preprotein translocase subunit SecG [K03075]
secY (VYL94_17725): preprotein translocase subunit SecY [K03076]
